One subsystem of AGORA2 Staphylococcus aureus subsp aureus CIG1835, a genome-scale metabolic model of Staphylococcus aureus subsp aureus CIG1835, version 2.01: 24 reactions and 18 genes.

- chorismate + L-glutamine => 4-amino-4-deoxychorismate + L-glutamate in the cytosol. 4-amino-4-deoxychorismate synthase (EC 2.6.1.85), encoded by 931441.3.876_21.peg or 931441.3.877_22.peg.
- 4-amino-4-deoxychorismate => 4-Aminobenzoate + H+ + Pyruvate in the cytosol. 4-aminobenzoate synthase (EC 4.1.3.38), encoded by 931441.3.878.peg.
- 2-Amino-4-hydroxy-6-hydroxymethyl-7,8-dihydropteridine + 4-Aminobenzoate => Dihydropteroate + H2O in the cytosol. dihydropteroate synthase (EC 2.5.1.15), encoded by DH60_RS15015.
- ATP + Dihydropteroate + L-glutamate => ADP + 7,8-Dihydrofolate + H+ + phosphate in the cytosol. dihydrofolate synthase (EC 6.3.2.12), encoded by 931441.3.1973_11_19.peg.
- 7,8-Dihydrofolate + NADP+ <=> Folate + NADPH in the cytosol. dihydrofolate reductase (EC 1.5.1.3), encoded by DH60_RS12455.
- 7,8-Dihydrofolate + H+ + NADPH <=> NADP+ + 5,6,7,8-Tetrahydrofolate in the cytosol. Dihydrofolate Reductase (EC 1.5.1.3), encoded by 931441.3.1687_12.peg.
- ATP + L-glutamate + 5,6,7,8-Tetrahydrofolate => ADP + H+ + phosphate + Tetrahydrofolyl-[Glu](2) in the cytosol. TetrahydrofolateL-glutamate gamma-ligase (ADP-forming) (EC 6.3.2.17), encoded by 931441.3.1973_11_19.peg.
- ATP + Formate + 5,6,7,8-Tetrahydrofolate => 10-Formyltetrahydrofolate + ADP + phosphate in the cytosol. Formate-Tetrahydrofolate Ligase (EC 6.3.2.17), encoded by DH60_RS14195.
- 10-Formyltetrahydrofolate + ATP + 4 L-glutamate => 10-formyltetrahydrofolate-[Glu](5) + ADP + 3 H2O + H+ + phosphate in the cytosol. Folylpolyglutamate Synthetase (10Fthf) (EC 6.3.2.17), encoded by DH60_RS13855 and DH60_RS13855.
- H2O + 5,10-Methenyltetrahydrofolate <=> 10-Formyltetrahydrofolate + H+ in the cytosol. Methenyltetrahydrofolate Cyclohydrolase (EC 3.5.4.9), encoded by DH60_RS14195 or (DH60_RS09785 and DH60_RS09785).
- 2-Amino-4-hydroxy-6-hydroxymethyl-7,8-dihydropteridine diphosphate + 4-Aminobenzoate => Dihydropteroate + Diphosphate in the cytosol. dihydropteroate synthase (EC 2.5.1.15), encoded by 931441.3.2163.peg.
- 7,8-dihydroneopterin 3-triphosphate(4-) + 3 H2O => Dihydroneopterin + 2 H+ + 3 phosphate in the cytosol. alkaline phosphatase (Dihydroneopterin) (EC 3.1.3.1), encoded by DH60_RS04965.
- Dihydroneopterin => 2-Amino-4-hydroxy-6-hydroxymethyl-7,8-dihydropteridine + glycolaldehyde in the cytosol. dihydroneopterin aldolase (EC 4.1.2.25), encoded by 931441.3.2162_7.peg.
- 2-Amino-4-hydroxy-6-hydroxymethyl-7,8-dihydropteridine + ATP => 2-Amino-4-hydroxy-6-hydroxymethyl-7,8-dihydropteridine diphosphate + AMP + H+ in the cytosol. 2-amino-4-hydroxy-6-hydroxymethyldihydropteridine diphosphokinase (EC 2.7.6.3), encoded by 931441.3.2161.peg.
- meso-2,6-Diaminoheptanedioate + H2O + NADP+ <=> H+ + L-2-Amino-6-oxopimelate + NADPH + Ammonium in the cytosol. Meso-diaminopimelate D-dehydrogenase (EC 1.4.1.16), encoded by 931441.3.1483.peg.
- 7,8-dihydroneopterin 3-triphosphate(4-) + H2O => Dihydroneopterin monophosphate + H+ + Diphosphate in the cytosol. Dihydroneopterin triphosphate pyrophosphatase (EC 3.6.1.-), no gene assigned.
- Dihydroneopterin monophosphate + H2O => Dihydroneopterin + phosphate in the cytosol. Dihydroneopterin monophosphate dephosphorylase (EC 3.6.1.-), no gene assigned.
- 5-formyltetrahydrofolate(2-) + ATP => ADP + 5,10-Methenyltetrahydrofolate + phosphate in the cytosol. 5-Formethyltetrahydrofolate Cyclo-Ligase (EC 6.3.3.2), encoded by DH60_RS13350.
- 5,10-Methylenetetrahydrofolate + NADP+ <=> 5,10-Methenyltetrahydrofolate + NADPH in the cytosol. Methylenetetrahydrofolate Dehydrogenase (NADP) (EC 1.5.1.5), encoded by DH60_RS09785 and DH60_RS09785.
- 5-Methyltetrahydrofolate + NADP+ <=> 2 H+ + 5,10-Methylenetetrahydrofolate + NADPH in the cytosol. methylenetetrahydrofolate reductase NADPH2 (EC 1.5.1.20), encoded by DH60_RS06995.
- GTP + H2O => Formamidopyrimidine nucleoside triphosphate in the cytosol. GTP 7, 8-8, 9-Dihydrolase (EC 3.5.4.16), encoded by DH60_RS07735.
- Formamidopyrimidine nucleoside triphosphate + H2O => 2,5-Diaminopyrimidine nucleoside triphosphate + Formate + H+ in the cytosol. Formamidopyrimidine Nucleoside Triphosphate 7, 8-8, 9-Dihydrolase (EC 3.5.4.16), encoded by DH60_RS07735.
- 2,5-Diaminopyrimidine nucleoside triphosphate => 2,5-Diamino-6-(5-triphosphoryl-3,4-trihydroxy-2-oxopentyl)- amino-4-oxopyrimidine in the cytosol. GTP 7, 8-8, 9-Dihydrolase (EC 3.5.4.16), encoded by DH60_RS07735.
- 7,8-dihydroneopterin 3-triphosphate(4-) + H2O => 2,5-Diamino-6-(5-triphosphoryl-3,4-trihydroxy-2-oxopentyl)- amino-4-oxopyrimidine in the cytosol. 2-Amino-4-Hydroxy-6- (Erythro-1, 2, 3-Trihydroxypropyl) Dihydropteridine Triphosphate 7, 8-8, 9-Dihydrolase (EC 3.5.4.16), encoded by DH60_RS07735.

Subsystem: Folate metabolism